AGORA2 Escherichia coli KTE190: Glycolysis/gluconeogenesis
Organism: Escherichia coli KTE190
36 reactions and 67 genes.

reaction | equation | compartment | EC | gene rule | PMID
6-phospho-beta-glucosidase | H2O + Salicin 6-phosphate -> 2-(Hydroxymethyl)phenol + D-Glucose 6-phosphate | cytosol | 3.2.1.86 | A13Q_RS06740 or WP_000078760.1 or WP_000110331.1 or WP_001513393.1 | -
alpha-D-Glucose 6-phosphate ketol-isomerase | D-Glucose 6-phosphate <-> beta-D-glucose 6-phosphate | cytosol | 5.3.1.9 | A13Q_RS23155 or WP_000789993.1 | -
beta-D-Glucose 6-phosphate ketol-isomerase | beta-D-glucose 6-phosphate <-> D-Fructose 6-phosphate | cytosol | 5.3.1.9 | WP_000789993.1 or A13Q_RS23155 | -
Phosphofructokinase | ATP + D-Fructose 6-phosphate -> ADP + D-Fructose 1,6-bisphosphate + H+ | cytosol | 2.7.1.11 | 1181736.3.2236_23.peg or 1181736.3.4602_22.peg | -
Fructose-Bisphosphate Aldolase | D-Fructose 1,6-bisphosphate <-> Dihydroxyacetone phosphate + Glyceraldehyde 3-phosphate | cytosol | 4.1.2.13 | 1181736.3.2656_4.peg or 1181736.3.3495_5.peg or 1181736.3.4139_5.peg | -
Triose-Phosphate Isomerase | Dihydroxyacetone phosphate <-> Glyceraldehyde 3-phosphate | cytosol | 5.3.1.1 | 1181736.3.4605_45.peg | -
Glyceraldehyde-3-Phosphate Dehydrogenase | Glyceraldehyde 3-phosphate + NAD+ + phosphate <-> 3-Phospho-D-glyceroyl phosphate + H+ + NADH | cytosol | 1.2.1.12, 1.2.1.59 | 1181736.3.1893_11.peg | -
Acylphosphatase | 3-Phospho-D-glyceroyl phosphate + H2O -> 3-Phospho-D-glycerate + H+ + phosphate | cytosol | 3.6.1.7 | A13Q_RS16390 | -
Phosphoglycerate Kinase | 3-Phospho-D-glycerate + ATP <-> 3-Phospho-D-glyceroyl phosphate + ADP | cytosol | 2.7.2.3 | 1181736.3.3496_30.peg | -
Diphosphoglyceromutase | 3-Phospho-D-glyceroyl phosphate <-> 2,3-bisphosphonato-D-glycerate(5-) + H+ | cytosol | 5.4.2.4 | WP_001027885.1 or A13Q_RS11060 or A13Q_RS11110 | -
Phosphoglycerate Mutase | D-Glycerate 2-phosphate <-> 3-Phospho-D-glycerate | cytosol | 5.4.2.1, 5.4.2.11, 5.4.2.12 | 1181736.3.1232_33.peg or 1181736.3.435_33.peg | -
Fructose-Bisphosphatase | D-Fructose 1,6-bisphosphate + H2O -> D-Fructose 6-phosphate + phosphate | cytosol | 3.1.3.11 | 1181736.3.230_8.peg or 1181736.3.3505_10.peg or 1181736.3.4611_10.peg | -
Glucose-6-Phosphate Isomerase | D-Glucose 6-phosphate <-> D-Fructose 6-phosphate | cytosol | 5.3.1.9 | 1181736.3.22_27.peg or 1181736.3.3191_27.peg | -
Phosphoglucomutase | D-Glucose 1-phosphate <-> D-Glucose 6-phosphate | cytosol | 5.4.2.2, 5.4.2.5, 5.4.2.8 | WP_001295675.1 or A13Q_RS17775 | -
Salicin 6 phosphate glucohydrolase | H2O + Salicin 6-phosphate -> 2-(Hydroxymethyl)phenol + beta-D-glucose 6-phosphate | cytosol | 3.2.1.86 | A13Q_RS07710 or (WP_001513393.1 or WP_000110331.1 or A13Q_RS06740 or WP_000078760.1) or (A13Q_RS06740 or WP_000078760.1 or WP_000110331.1 or WP_001513393.1) | -
Arbutin 6-phosphate glucohydrolase | Arbutin 6-phosphate + H2O -> D-Glucose 6-phosphate + Hydroquinone | cytosol | 3.2.1.86 | WP_001513393.1 or WP_000110331.1 or A13Q_RS06740 or WP_000078760.1 | -
Arbutin 6-phosphate glucohydrolase | Arbutin 6-phosphate + H2O -> beta-D-glucose 6-phosphate + Hydroquinone | cytosol | 3.2.1.86 | A13Q_RS07710 or (A13Q_RS06740 or WP_000078760.1 or WP_000110331.1 or WP_001513393.1) or (WP_001513393.1 or WP_000110331.1 or WP_000078760.1 or A13Q_RS06740) | -
alcohol dehydrogenase (ethanol) | Ethanol + NAD+ <-> Acetaldehyde + H+ + NADH | cytosol | 1.1.1.1, 1.1.1.71 | (A13Q_RS19685 or A13Q_RS21990 or A13Q_RS02985 or A13Q_RS14880 or WP_001058802.1 or WP_000645191.1 or WP_001362455.1 or A13Q_RS13970) or (A13Q_RS02985 or A13Q_RS14880 or A13Q_RS21990 or A13Q_RS19685 or A13Q_RS13970 or WP_001362455.1 or WP_000645191.1 or WP_001058802.1) | -
Aldehyde Dehydrogenase (Acetaldehyde, NAD) | Acetaldehyde + H2O + NAD+ -> Acetate + 2 H+ + NADH | cytosol | 1.2.1.3, 1.2.1.5 | WP_001065562.1 or WP_001075682.1 or WP_001309845.1 or WP_000153502.1 or WP_000115926.1 | -
Acetyl Coenzyme A Synthetase | Acetate + ATP + CoA -> Acetyl-CoA + AMP + Diphosphate | cytosol | 6.2.1.1 | A13Q_RS22940 or WP_000078200.1 | -
pyruvate dehydrogenase (dihydrolipoamide) reversible | S-Acetyldihydrolipoamide + CoA <-> Acetyl-CoA + dihydrolipoamide | cytosol | 2.3.1.12 | A13Q_RS20700 | -
pyruvate dehydrogenase (dihydrolipoamide dehydrogenase) | dihydrolipoamide + NAD+ -> H+ + lipoamide + NADH | cytosol | 1.8.1.4 | A13Q_RS20695 or A13Q_RS20695 or A13Q_RS19805 | -
aldehyde dehydrogenase D glyceraldehyde NAD | D-Glyceraldehyde + H2O + NAD+ -> D-glycerate + 2 H+ + NADH | cytosol | - | WP_000115926.1 or WP_000153502.1 or WP_001075682.1 or WP_001309845.1 or WP_001065562.1 | -
6-phospho-beta-glucosidase | 6-Phospho-beta-D-glucosyl-(1,4)-D-glucose + H2O -> D-Glucose 6-phosphate + D-glucose | cytosol | 3.2.1.86 | (WP_000110331.1 or WP_001513393.1 or A13Q_RS06740 or WP_000078760.1) or (A13Q_RS06740 or WP_000078760.1 or WP_000110331.1 or WP_001513393.1) | -
aldose 1-epimerase (glucose), reversible | beta D-glucose <-> D-glucose | cytosol | 5.1.3.3 | (A13Q_RS17460 or WP_001167544.1) or A13Q_RS17445 | -
Hexokinase (D-Glucose:ATP) | ATP + D-glucose -> ADP + D-Glucose 6-phosphate + H+ | cytosol | 2.7.1.1, 2.7.1.2 | A13Q_RS09235 or WP_000170346.1 | -
Enolase | D-Glycerate 2-phosphate <-> H2O + Phosphoenolpyruvate | cytosol | 4.2.1.11 | 1181736.3.3335_3.peg | -
Pyruvate Kinase | ADP + H+ + Phosphoenolpyruvate -> ATP + Pyruvate | cytosol | 2.7.1.40 | 1181736.3.2189_36.peg or 1181736.3.2377_36.peg | -
L-Lactate Dehydrogenase | L-lactate + NAD+ <-> H+ + NADH + Pyruvate | cytosol | 1.1.1.27 | A13Q_RS02910 or A13Q_RS02910 | -
phosphoenolpyruvate synthase | ATP + H2O + Pyruvate -> AMP + 2 H+ + Phosphoenolpyruvate + phosphate | cytosol | 2.7.9.2 | A13Q_RS12730 or WP_000069361.1 | -
fructose-1-phosphate kinase | ATP + D-Fructose 1-phosphate -> ADP + D-Fructose 1,6-bisphosphate + H+ | cytosol | 2.7.1.56 | (unknown gene and (A13Q_RS10260 or WP_000091263.1)) or (WP_000053399.1 or A13Q_RS17455) | -
Glucose-1-phosphatase, irreversible | D-Glucose 1-phosphate + H2O -> D-glucose + phosphate | cytosol | - | A13Q_RS16260 | -
glucose-1-phosphate adenylyltransferase | ATP + D-Glucose 1-phosphate + H+ -> ADP alpha-D-glucoside(2-) + Diphosphate | cytosol | 2.7.7.27 | (WP_000253975.1 or A13Q_RS03970) and unknown gene | -
ATPD-glucose 6-phosphotransferase | ATP + beta D-glucose -> ADP + beta-D-glucose 6-phosphate + H+ | cytosol | 2.7.1.1 | A13Q_RS09235 or WP_000170346.1 | -
3-Phospho-D-erythronate hydro-lyase | 3-Phospho-D-erythronate <-> H2O + Phosphoenol-4-deoxy-3-tetrulosonate | cytosol | - | A13Q_RS09785 or WP_001255627.1 | -
Phosphofructokinase | ATP + D-Tagatose 6-phosphate -> ADP + H+ + D-Tagatose 1,6-biphosphate | cytosol | 2.7.1.11 | (unknown gene and (A13Q_RS10260 or WP_000091263.1)) or A13Q_RS01335 or (WP_000053399.1 or A13Q_RS17455) | -